bin_38 (msysbio/microbetag): Methionine Metabolism
Organism: an organism or community that the file does not name
17 reactions and 19 genes.
The model file names no subsystems; reactions are grouped by the subsystem or pathway that their identifiers have in BiGG, VMH, KEGG or MetaCyc, so a group may be only a fragment of its pathway.

1. Homoserine O trans acetylase (HSERTA), EC 2.3.1.31
   Acetyl-CoA + L-Homoserine -> O Acetyl L homoserine + CoA  (cytosol)
   Genes: scnpilot_p_inoc_scaffold_24_56151_57272__

2. O acetylhomoserine  thiol  lyase (AHSERL2), EC 2.5.1.49
   O Acetyl L homoserine + Hydrogen sulfide -> Acetate + H+ + L-Homocysteine  (cytosol)
   Genes: scnpilot_p_inoc_scaffold_190_158700_160040__

3. Adenosylhomocysteinase (AHCi), EC 3.3.1.1
   S-Adenosyl-L-homocysteine + H2O <-> Adenosine + L-Homocysteine  (cytosol)
   Genes: scnpilot_p_inoc_scaffold_394_118727_120172__

4. Cystathionine beta synthase (CYSTS), EC 4.2.1.22
   L-Homocysteine + L-Serine -> L-Cystathionine + H2O  (cytosol)
   Genes: scnpilot_p_inoc_scaffold_227_18405_19775__

5. Cystathionine g lyase (CYSTGL), EC 4.4.1.1
   L-Cystathionine + H2O -> 2-Oxobutanoate + L-Cysteine + Ammonium  (cytosol)
   Genes: scnpilot_p_inoc_scaffold_227_19846_21033__

6. O-succinylhomoserine lyase (L-cysteine) (SHSL1), EC 2.5.1.48
   L-Cysteine + O-Succinyl-L-homoserine -> L-Cystathionine + H+ + Succinate  (cytosol)
   Genes: scnpilot_p_inoc_scaffold_38_317541_318785__

7. O-succinylhomoserine lyase (H2S) (SHSL2r), EC 2.5.1.-, 2.5.1.48
   Hydrogen sulfide + O-Succinyl-L-homoserine <-> H+ + L-Homocysteine + Succinate  (cytosol)
   Genes: scnpilot_p_inoc_scaffold_190_158700_160040__

8. Homocysteine S-methyltransferase (HCYSMT), EC 2.1.1.10
   S-Adenosyl-L-methionine + L-Homocysteine -> S-Adenosyl-L-homocysteine + H+ + L-Methionine  (cytosol)
   Genes: scnpilot_p_inoc_scaffold_394_92302_93255__

9. Cytosine 5 methyltransferase (CYTOM), EC 2.1.1.37
   S-Adenosyl-L-methionine + Cytosine <-> 5-Methylcytosine + S-Adenosyl-L-homocysteine + H+  (cytosol)

10. Methionine adenosyltransferase (METAT), EC 2.5.1.6
   ATP + H2O + L-Methionine -> S-Adenosyl-L-methionine + Phosphate + Diphosphate  (cytosol)
   Genes: scnpilot_p_inoc_scaffold_394_129694_130971__

11. Methionine oxidation (spontaneous) (METOX1s)
   Hydrogen peroxide + L-Methionine -> H2O + L-Methionine Sulfoxide  (cytosol)
   Genes: none (spontaneous)

12. L-methionine-S-oxide reductase (METSOXR1), EC 1.8.4.13, 1.8.4.14
   L-Methionine Sulfoxide + Reduced thioredoxin -> H2O + L-Methionine + Oxidized thioredoxin  (cytosol)
   Genes: scnpilot_p_inoc_scaffold_160_240183_240512__ or scnpilot_p_inoc_scaffold_394_177033_177704__ or scnpilot_p_inoc_scaffold_843_11174_11677__ or scnpilot_p_inoc_scaffold_843_8638_9372__ or (scnpilot_p_inoc_scaffold_160_240183_240512__ and scnpilot_p_inoc_scaffold_227_9728_10210__) or (scnpilot_p_inoc_scaffold_160_240183_240512__ and scnpilot_p_inoc_scaffold_394_177033_177704__) or (scnpilot_p_inoc_scaffold_160_240183_240512__ and scnpilot_p_inoc_scaffold_843_8638_9372__) or (scnpilot_p_inoc_scaffold_227_9728_10210__ and scnpilot_p_inoc_scaffold_261_76776_77633__) or (scnpilot_p_inoc_scaffold_227_9728_10210__ and scnpilot_p_inoc_scaffold_43_31693_32139__) or (scnpilot_p_inoc_scaffold_261_76776_77633__ and scnpilot_p_inoc_scaffold_394_177033_177704__) or (scnpilot_p_inoc_scaffold_394_177033_177704__ and scnpilot_p_inoc_scaffold_43_31693_32139__)

13. Methionine oxidation 2 (spontaneous) (METOX2s)
   Hydrogen peroxide + L-Methionine -> H2O + L-methionine-R-sulfoxide  (cytosol)
   Genes: none (spontaneous)

14. L-methionine-R-sulfoxide reductase (METSOXR2), EC 1.8.4.14
   L-methionine-R-sulfoxide + Reduced thioredoxin -> H2O + L-Methionine + Oxidized thioredoxin  (cytosol)
   Genes: scnpilot_p_inoc_scaffold_160_240183_240512__ or scnpilot_p_inoc_scaffold_160_72940_73407__ or scnpilot_p_inoc_scaffold_843_11174_11677__ or (scnpilot_p_inoc_scaffold_160_240183_240512__ and scnpilot_p_inoc_scaffold_160_72940_73407__) or (scnpilot_p_inoc_scaffold_160_240183_240512__ and scnpilot_p_inoc_scaffold_227_9728_10210__) or (scnpilot_p_inoc_scaffold_160_240183_240512__ and scnpilot_p_inoc_scaffold_394_177033_177704__) or (scnpilot_p_inoc_scaffold_227_9728_10210__ and scnpilot_p_inoc_scaffold_261_76776_77633__) or (scnpilot_p_inoc_scaffold_227_9728_10210__ and scnpilot_p_inoc_scaffold_43_31693_32139__) or (scnpilot_p_inoc_scaffold_261_76776_77633__ and scnpilot_p_inoc_scaffold_394_177033_177704__) or (scnpilot_p_inoc_scaffold_394_177033_177704__ and scnpilot_p_inoc_scaffold_43_31693_32139__)

15. MS_1
   L-Homocysteine + 5 Methyltetrahydropteroyltri L glutamate C25H36N8O12 <-> Tetrahydropteroyltri L glutamate C24H34N8O12 + L-Methionine  (cytosol)
   Genes: scnpilot_p_inoc_scaffold_394_76463_77716__

16. Methionine synthase (METS), EC 2.1.1.13
   5-Methyltetrahydrofolate + L-Homocysteine -> H+ + L-Methionine + 5,6,7,8-Tetrahydrofolate  (cytosol)
   Genes: scnpilot_p_inoc_scaffold_360_50871_53552__ or scnpilot_p_inoc_scaffold_43_232284_234572__

17. 5 methyltetrahydropteroyltriglutamate homocysteine S methyltransferase (MHPGLUT), EC 2.1.1.14
   L-Homocysteine + 5 Methyltetrahydropteroyltri L glutamate C25H36N8O12 -> Tetrahydropteroyltri L glutamate C24H34N8O12 + L-Methionine  (cytosol)
   Genes: scnpilot_p_inoc_scaffold_43_232284_234572__